One subsystem of modelS_glutamate_glutamine_change_6_ASNS1_chnage_dir_180917 (sulheim/iKS1317), a genome-scale metabolic model of Streptomyces coelicolor A3(2): 85 reactions and 100 genes.
The model file names no subsystems; reactions are grouped by the subsystem or pathway that their identifiers have in BiGG, VMH, KEGG or MetaCyc, so a group may be only a fragment of its pathway.

reaction | equation | compartment | EC | gene rule | PMID
5-dehydro-D-gluconate reductase | NADPH + H+ + 5-Dehydro-D-gluconate <=> NADP+ + D-Gluconate | cytoplasm | 1.1.1, 1.1.1.69 | SCO1681 | -
gluconokinase | ATP + D-Gluconate => H+ + ADP + 6-Phospho-D-gluconate | cytoplasm | 2.7.1.12 | SCO1679 | -
N-acetylmuramate 6-phosphate hydrolase | H2O + N-acetylmuramate 6-phosphate => N-Acetyl-D-glucosamine 6-phosphate + D-Lactate | cytoplasm | 4.2.1.126 | SCO4307 | -
N-acetylglucosamine-6-phosphate deacetylase | H2O + N-Acetyl-D-glucosamine 6-phosphate => Acetate + D-Glucosamine 6-phosphate | cytoplasm | 3.5.1.25 | SCO4284 | -
glucosamine-6-phosphate deaminase | H2O + D-Glucosamine 6-phosphate => Ammonium + D-Fructose 6-phosphate | cytoplasm | 3.5.99.6 | SCO5236 | -
mannose-6-phosphate isomerase | D-Mannose 6-phosphate <=> D-Fructose 6-phosphate | cytoplasm | 5.3.1.8 | SCO3025 | -
adenosine hydrolase | H2O + Adenosine => Adenine + D-Ribose | cytoplasm | 3.2.2.1, 3.2.2.7, 3.2.2.8 | SCO3779 | -
ribokinase | ATP + D-Ribose => H+ + ADP + alpha-D-Ribose 5-phosphate | cytoplasm | 2.7.1.15 | SCO2748 | -
phosphopentomutase | alpha-D-Ribose 1-phosphate <=> alpha-D-Ribose 5-phosphate | cytoplasm | 5.4.2, 5.4.2.2, 5.4.2.7 | SCO7443 | -
alcohol dehydrogenase (glycerol) | H+ + NADH + D-Glyceraldehyde <=> NAD+ + Glycerol | cytoplasm | 1.1.1.21, 1.1.1.72 | SCO0199 or SCO0259 or SCO5262 or SCO7362 | -
Glycerol dehydrogenase | NAD+ + Glycerol => H+ + NADH + Dihydroxyacetone | cytoplasm | 1.1.1.6 | SCO6754 | -
glycerol kinase | ATP + Glycerol => H+ + ADP + Glycerol 3-phosphate | cytoplasm | 2.7.1.30 | SCO0509 or SCO1660 or SCO7004 | -
glycerol-3-phosphate dehydrogenase (NADP) | NADP+ + Glycerol 3-phosphate <=> NADPH + H+ + Dihydroxyacetone phosphate | cytoplasm | 1.1.1.94 | SCO5559 | -
Rhamnulose-1-phosphate aldolase | L-Rhamnulose 1-phosphate <=> Dihydroxyacetone phosphate + L-Lactaldehyde | cytoplasm | 4.1.2.19 | - | -
Tagatose-bisphosphate aldolase | D-Tagatose 1,6-biphosphate <=> Dihydroxyacetone phosphate + Glyceraldehyde 3-phosphate | cytoplasm | 4.1.2.40 | SCO5848 and SCO5852 | -
lactaldehyde dehydrogenase | H2O + NAD+ + L-Lactaldehyde => 2 H+ + NADH + L-Lactate | cytoplasm | 1.2.1.22 | SCO3486 | -
allantoate amidohydrolase | 2 H+ + H2O + Allantoate => CO2 + Ammonium + (S)-Ureidoglycine | cytoplasm | 3.5.3.9 | - | -
L-arabinose isomerase | L-Arabinose <=> L-Ribulose | cytoplasm | 5.3.1.4, 5.3.1.5 | - | -
L-ribulokinase (L-ribulose) | ATP + L-Ribulose => H+ + ADP + L-Ribulose 5-phosphate | cytoplasm | 2.7.1.16 | - | -
L-ribulose-phosphate 4-epimerase | L-Ribulose 5-phosphate <=> D-Xylulose 5-phosphate | cytoplasm | 5.1.3.4 | - | -
Cytidine hydrolase | H2O + Cytidine => D-Ribose + Cytosine | cytoplasm | 3.2.2.3, 3.2.2.8 | SCO3779 | -
2-dehydro-3-deoxygluconokinase | ATP + 2-Dehydro-3-deoxy-D-gluconate => H+ + 2-Dehydro-3-deoxy-D-gluconate 6-phosphate + ADP | cytoplasm | 2.7.1.178, 2.7.1.45 | SCO0851 or SCO3474 or SCO3494 | -
Deoxyribokinase | ATP + Deoxyribose => H+ + ADP + 2-Deoxy-D-ribose 5-phosphate | cytoplasm | 2.7.1.15 | SCO2748 | -
deoxyribose-phosphate aldolase | 2-Deoxy-D-ribose 5-phosphate => Acetaldehyde + Glyceraldehyde 3-phosphate | cytoplasm | 4.1.2.4 | SCO4914 | -
aldehyde dehydrogenase (acetaldehyde, NAD) | H2O + NAD+ + Acetaldehyde => 2 H+ + NADH + Acetate | cytoplasm | 1.2.1.3, 1.2.1.5 | SCO1174 or SCO1706 or SCO3420 or SCO4913 or SCO5679 | -
phosphopentomutase 2 (deoxyribose) | 2-Deoxy-D-ribose 1-phosphate <=> 2-Deoxy-D-ribose 5-phosphate | cytoplasm | 5.4.2.7 | SCO7443 | -
D(-)-tartrate dehydratase | D-tartrate => H2O + Oxaloacetate | cytoplasm | 4.2.1.81 | SCO5044 | -
fructose-1-phosphate kinase | ATP + D-Fructose 1-phosphate => H+ + ADP + D-Fructose 1,6-bisphosphate | cytoplasm | 2.7.1.56 | SCO3197 | -
galactonate dehydratase | D-Galactonate => H2O + 2-Dehydro-3-deoxy-D-galactonate | cytoplasm | 4.2.1.140, 4.2.1.6 | SCO2401 or SCO3475 | -
a-galactosidase (melibiose) | H2O + Melibiose => D-Glucose + D-Galactose | cytoplasm | 3.2.1.22 | SCO0274 or SCO0541 | -
D-glucose O-acetyltransferase | Acetyl-CoA + D-Glucose <=> CoA + 6-Acetyl-D-glucose | cytoplasm | 2.3.1.79 | SCO7519 | -
xylose isomerase | D-Glucose <=> D-Fructose | cytoplasm | 5.3.1.5 | SCO1169 | -
hexokinase (D-fructose:ATP) | ATP + D-Fructose => H+ + ADP + D-Fructose 6-phosphate | cytoplasm | 2.7.1.1, 2.7.1.4 | SCO1957 | -
glucarate dehydratase | D-Glucarate => H2O + 5-Dehydro-4-deoxy-D-glucarate | cytoplasm | 4.2.1.40 | SCO2542 | -
5-dehydro-4-deoxyglucarate aldolase | 5-Dehydro-4-deoxy-D-glucarate => Pyruvate + 2-Hydroxy-3-oxopropanoate | cytoplasm | 4.1.2.20 | - | -
hydroxypyruvate isomerase | Hydroxypyruvate <=> 2-Hydroxy-3-oxopropanoate | cytoplasm | 5.3.1.22 | SCO6206 | -
tartronate semialdehyde reductase | H+ + NADH + 2-Hydroxy-3-oxopropanoate <=> NAD+ + (R)-Glycerate | cytoplasm | 1.1.1, 1.1.1.60 | SCO6205 | -
Glycolate oxidase | Glycolate + Menaquinone 9 => Glyoxylate + Menaquinol 9 | cytoplasm | - | SCO2925 | -
hexokinase (D-mannose:ATP) | ATP + D-Mannose => H+ + ADP + D-Mannose 6-phosphate | cytoplasm | 2.7.1.1, 2.7.1.7 | - | -
phosphomannomutase | D-Mannose 1-phosphate <=> D-Mannose 6-phosphate | cytoplasm | 5.4.2.8 | SCO3028 or SCO4916 or SCO1388 | -
L-idonate 5-dehydrogenase | H+ + NADH + 5-Dehydro-D-gluconate <=> NAD+ + L-Idonate | cytoplasm | 1.1.1.264, 1.1.1.366 | SCO1682 | -
L-idonate 5-dehydrogenase (NADP) | NADPH + H+ + 5-Dehydro-D-gluconate => NADP+ + L-Idonate | cytoplasm | 1.1.1.264 | SCO1682 | -
b-galactosidase | H2O + Lactose => D-Glucose + D-Galactose | cytoplasm | 3.2.1.108, 3.2.1.23 | SCO0766 or SCO3479 or SCO5689 or SCO6347 or SCO6457 or SCO7407 | -
Lyxose isomerase | L-Lyxose => L-Xylulose | cytoplasm | 5.3.1.- | SCO0812 | -
L-xylulokinase | ATP + L-Xylulose => H+ + ADP + L-Xylulose 5-phosphate | cytoplasm | 2.7.1.53 | - | -
L-xylulose 5-phosphate 3-epimerase | L-Xylulose 5-phosphate => L-Ribulose 5-phosphate | cytoplasm | 5.-.-.-, 5.1.3.22 | - | -
3-oxo-5,6-dehydrosuberyl-CoA thiolase | CoA + 3-oxo-5,6-dehydrosuberyl-CoA => Acetyl-CoA + 2,3-dehydroadipyl-CoA | cytoplasm | 2.3.1.223 | SCO5144 and (SCO6701 or SCO6967 or SCO3079 or SCO6731) | -
2,3-dehydroadipyl-CoA hydratase | H2O + 2,3-dehydroadipyl-CoA <=> (3S)-3-Hydroxyadipyl-CoA | cytoplasm | 4.2.1.17 | SCO6732 or SCO4384 | -
3-hydroxyadipyl-CoA dehydrogenase (NAD+) | NAD+ + (3S)-3-Hydroxyadipyl-CoA <=> H+ + NADH + 3-Oxoadipyl-CoA | cytoplasm | 1.1.1.157, 1.1.1.35 | SCO1591 or SCO3834 or SCO5385 | -
maltose O-acetyltransferase | Acetyl-CoA + Maltose <=> CoA + Acetyl-maltose | cytoplasm | 2.3.1.79 | SCO7519 | -
phenylacetate-CoA ligase | CoA + ATP + Phenylacetic acid => AMP + Diphosphate + Phenylacetyl-CoA | cytoplasm | 6.2.1.30 | SCO7469 | -
ring 1,2-phenylacetyl-CoA epoxidase (NADPH) | NADPH + H+ + O2 + Phenylacetyl-CoA => NADP+ + H2O + Ring 1,2-epoxyphenylacetyl-CoA | cytoplasm | - | SCO7471 and SCO7472 and SCO7473 and SCO7474 and SCO7475 | -
ring 1,2-epoxyphenylacetyl-CoA isomerase (oxepin-CoA forming) | Ring 1,2-epoxyphenylacetyl-CoA <=> 2-oxepin-2(3H)-ylideneacetyl-CoA | cytoplasm | - | SCO5144 | -
Phosphofructokinase | ATP + D-Tagatose 6-phosphate => H+ + ADP + D-Tagatose 1,6-biphosphate | cytoplasm | 2.7.1.11, 2.7.1.144, 2.7.1.56 | SCO5426 or SCO2119 or SCO1214 | -
Phosphate acetyltransferase | Propanoyl-CoA + Phosphate => CoA + Propanoyl phosphate | cytoplasm | 2.3.1.222, 2.3.1.8 | SCO5425 | -
Propionate kinase | ADP + Propanoyl phosphate <=> ATP + Propionate (n-C3:0) | cytoplasm | 2.7.2.15 | SCO5424 | -
L-rhamnose isomerase | L-Rhamnose <=> L-Rhamnulose | cytoplasm | 5.3.1.14 | - | -
rhamnulokinase | ATP + L-Rhamnulose => H+ + ADP + L-Rhamnulose 1-phosphate | cytoplasm | 2.7.1.5 | SCO0814 | -
sucrose hydrolyzing enzyme | H2O + Sucrose => D-Glucose + D-Fructose | cytoplasm | 2.4.1.10, 2.4.1.4, 2.4.1.9 | SCO1394 or SCO2228 or SCO3780 or SCO7010 | -
Taurine dioxygenase | O2 + 2-Oxoglutarate + Taurine => H+ + CO2 + Aminoacetaldehyde + Sulfite + Succinate | cytoplasm | 1.14.11.17 | SCO7507 or SCO7357 | -
UDPglucose 4-epimerase | UDPglucose <=> UDPgalactose | cytoplasm | 5.1.3.2 | SCO2988 or SCO3137 or SCO3326 or SCO3739 | -
UDPglucose--hexose-1-phosphate uridylyltransferase | alpha-D-Galactose 1-phosphate + UDPglucose <=> D-Glucose 1-phosphate + UDPgalactose | cytoplasm | 2.7.7.12 | SCO3138 | -
Maltodextrin phosphorylase (maltopentaose) | Maltopentaose + Phosphate <=> Maltotetraose + D-Glucose 1-phosphate | cytoplasm | 2.4.1.1 | SCO5444 | -
Maltodextrin phosphorylase (maltohexaose) | Maltohexaose + Phosphate <=> Maltopentaose + D-Glucose 1-phosphate | cytoplasm | 2.4.1.1 | SCO5444 | -
Maltodextrin phosphorylase (maltoheptaose) | Maltoheptaose + Phosphate <=> Maltohexaose + D-Glucose 1-phosphate | cytoplasm | 2.4.1.1 | SCO5444 | -
phosphoglucomutase | D-Glucose 1-phosphate <=> D-Glucose 6-phosphate | cytoplasm | 5.4.2.2, 5.4.2.5, 5.4.2.8 | SCO7443 | -
alpha,alpha-trehalose-phosphate synthase (UDP-forming) | D-Glucose 6-phosphate + UDPglucose => H+ + alpha,alpha'-Trehalose 6-phosphate + UDP | cytoplasm | 2.4.1.15 | SCO4290 | -
trehalose-phosphatase | H2O + alpha,alpha'-Trehalose 6-phosphate => Phosphate + Trehalose | cytoplasm | 3.1.3.12 | SCO4288 | -
maltose trehalose isomerase | Trehalose <=> Maltose | cytoplasm | 5.4.99.16 | SCO5442 or SCO7334 | -
Amylomaltase (maltotriose) | Maltose + Maltotriose => D-Glucose + Maltotetraose | cytoplasm | 2.4.1.25 | SCO2649 | -
Amylomaltase (maltotetraose) | Maltose + Maltotetraose => D-Glucose + Maltopentaose | cytoplasm | 2.4.1.25 | SCO2649 | -
Amylomaltase (maltopentaose) | Maltose + Maltopentaose => D-Glucose + Maltohexaose | cytoplasm | 2.4.1.25 | SCO2649 | -
Amylomaltase (maltohexaose) | Maltose + Maltohexaose => D-Glucose + Maltoheptaose | cytoplasm | 2.4.1.25 | SCO2649 | -
Maltodextrin glucosidase (maltoheptaose) | H2O + Maltoheptaose => D-Glucose + Maltohexaose | cytoplasm | 3.2.1.20 | SCO1394 or SCO2228 or SCO3780 or SCO7010 | -
Maltodextrin glucosidase (maltohexaose) | H2O + Maltohexaose => D-Glucose + Maltopentaose | cytoplasm | 3.2.1.20 | SCO1394 or SCO2228 or SCO3780 or SCO7010 | -
Maltodextrin glucosidase (maltopentaose) | H2O + Maltopentaose => D-Glucose + Maltotetraose | cytoplasm | 3.2.1.20, 3.2.1.74 | SCO1394 or SCO2228 or SCO3780 or SCO7010 | -
Maltodextrin glucosidase (maltotetraose) | H2O + Maltotetraose => Maltotriose + D-Glucose | cytoplasm | - | SCO1394 or SCO2228 or SCO3780 or SCO7010 | -
Maltodextrin glucosidase (maltotriose) | H2O + Maltotriose => Maltose + D-Glucose | cytoplasm | 3.2.1.20 | SCO1394 or SCO2228 or SCO3780 or SCO7010 | -
Uridine hydrolase | H2O + Uridine => D-Ribose + Uracil | cytoplasm | 3.2.2.3 | SCO3779 | -
xylose isomerase | D-Xylose <=> D-Xylulose | cytoplasm | 5.3.1.5 | SCO1169 | -
xylulokinase | ATP + D-Xylulose => H+ + ADP + D-Xylulose 5-phosphate | cytoplasm | 2.7.1.17 | SCO1170 or SCO2462 | -
methylmalonyl-CoA mutase | Succinyl-CoA <=> (R)-Methylmalonyl-CoA | cytoplasm | - | SCO6832 or SCO4869 | -
methylmalonyl-CoA epimerase | (R)-Methylmalonyl-CoA <=> (S)-Methylmalonyl-CoA | cytoplasm | 5.1.99.1 | SCO5398 | -
Formyl-CoA Transferase | Formyl-CoA + Oxalate <=> Formate + Oxalyl-CoA | cytoplasm | 2.8.3.16 | SCO6583 | -
Oxalyl-CoA decarboxylase | H+ + Oxalyl-CoA => CO2 + Formyl-CoA | cytoplasm | 4.1.1.8 | SCO6584 | -

Subsystem: Alternate Carbon Metabolism